One subsystem of Model Exported from COBRA Toolbox (emilpaulitz/PCM), a genome-scale metabolic model of an organism or community that the file does not name: 9 reactions and 16 genes.

1. 2-phospho-D-glycerate hydro-lyase (phosphoenolpyruvate-forming), EC 4.2.1.11
   2-Phosphoglycerate <-> H2O, water + Phosphoenolpyruvate  (chloroplast)
   Genes: ATBla_1_1G66160

2. D-glyceraldehyde 3-phosphate:NADP+ oxidoreductase, EC 1.2.1.9, 1.2.1.90
   H2O, water + Nicotinamide adenine dinucleotide phosphate + Glyceraldehyde 3-phosphate -> Nicotinamide adenine dinucleotide phosphate - reduced + 2 H+, proton + 3-Phosphoglycerate  (chloroplast)
   Note: Imported from aragem model, gpr from Uniprot

3. ATP:D-fructose-6-phosphate 1-phosphotransferase, EC 2.7.1.11
   Adenosine 5-triphosphate + H+, proton + D-Fructose 6-phosphate -> Adenosine 5-diphosphate + Fructose 1,6-bisphosphate  (chloroplast)
   Genes: ATBla_1_2G22350 or ATBla_1_5G60310

4. ATP:3-phospho-D-glycerate 1-phosphotransferase, EC 2.7.2.3
   Adenosine 5-triphosphate + 3-Phosphoglycerate <-> Adenosine 5-diphosphate + 3-Phospho-D-glyceroyl phosphate  (chloroplast)
   Genes: ATBla_1_1G51300 or ATBla_1_3G21590

5. Pyr kinase, EC 2.7.1.40
   Adenosine 5-diphosphate + Phosphoenolpyruvate + H+, proton -> Adenosine 5-triphosphate + Pyruvate  (chloroplast)
   Genes: (ATBla_1_1G38960 and ATBla_1_3G32200) or (ATBla_1_3G32200 and ATBla_1_5G51680)

6. D-glyceraldehyde-3-phosphate:NAD+ oxidoreductase (phosphorylating), EC 1.2.1.12, 1.2.1.59
   Nicotinamide adenine dinucleotide + Orthophosphate + Glyceraldehyde 3-phosphate <-> Nicotinamide adenine dinucleotide - reduced + H+, proton + 3-Phospho-D-glyceroyl phosphate  (chloroplast)
   Genes: ATBla_1_1G25060 or ATBla_1_1G71360

7. D-fructose-1,6-bisphosphate D-glyceraldehyde-3-phosphate-lyase (glycerone-phosphate-forming), EC 4.1.2.13
   Fructose 1,6-bisphosphate <-> 4 H+, proton + glycerone phosphate + Glyceraldehyde 3-phosphate  (chloroplast)
   Genes: ATBla_1_2G10120 or ATBla_1_2G21350 or ATBla_1_4G45840

8. D-glyceraldehyde-3-phosphate aldose-ketose-isomerase, EC 5.3.1.1
   Glyceraldehyde 3-phosphate <-> glycerone phosphate  (chloroplast)
   Genes: ATBla_1_2G21180

9. D-phosphoglycerate 2,3-phosphomutase, EC 5.4.2.11, 5.4.2.12
   2-Phosphoglycerate <-> 3-Phosphoglycerate  (chloroplast)
   Genes: ATBla_1_1G30590 or ATBla_1_1G69920

Genes: ATBla_1_1G66160, ATBla_1_2G22350, ATBla_1_5G60310, ATBla_1_2G21180, ATBla_1_1G25060, ATBla_1_1G71360, ATBla_1_2G10120, ATBla_1_2G21350, ATBla_1_4G45840, ATBla_1_1G51300, ATBla_1_3G21590, ATBla_1_1G30590, ATBla_1_1G69920, ATBla_1_1G38960, ATBla_1_3G32200, ATBla_1_5G51680

Subsystem: MetaCyc:glycolysis IV